YH_bin_27_pep (JianfengLiu1/Biohydrogen_GEMs_iMeta): Transport, solvent extrusion
Organism: an organism or community that the file does not name
4 reactions and 5 genes.
The model file names no subsystems; reactions are grouped by the subsystem or pathway that their identifiers have in BiGG, VMH, KEGG or MetaCyc, so a group may be only a fragment of its pathway.

1. Formaldehyde extrusion pump
   Formaldehyde [cytosol] + H+ [periplasm] -> Formaldehyde [extracellular space] + H+ [cytosol]
   Genes: YH_bin_27_GM000636

2. Indole transport out via proton antiport  cytosolexternal
   H+ [periplasm] + Indole [cytosol] -> H+ [cytosol] + Indole [extracellular space]
   Genes: YH_bin_27_GM001919 or (YH_bin_27_GM001831 and YH_bin_27_GM001832)

3. Indole transport out via proton antiport  periplasmexternal
   H+ [periplasm] + Indole [periplasm] -> H+ [cytosol] + Indole [extracellular space]
   Genes: YH_bin_27_GM001919 or (YH_bin_27_GM001831 and YH_bin_27_GM001832)

4. Phenylethanol extrusiont via ABC system
   ATP [cytosol] + H2O [cytosol] + Phenylethyl alcohol [cytosol] -> ADP [cytosol] + H+ [cytosol] + Phenylethyl alcohol [extracellular space] + Phosphate [cytosol]
   Genes: YH_bin_27_GM001274